# Metabolic pathways - Escherichia coli O81 ED1a (commensal) (part 7 of 9)
KEGG pathway ecq01100
Organism: Escherichia coli O81 ED1a (commensal) (Prokaryotes > Bacteria > Enterobacteria > Escherichia)
Projected from a reference pathway through KEGG orthologs, so not all of it need apply to this organism.

Further reactions:
Dihydrofolate <=> Folate. Dihydrofolate + NAD+ <=> Folate + NADH + H+ (R02235, EC 1.5.1.3). Catalysed by dihydrofolate reductase: folA.
Folate <=> Tetrahydrofolate. Tetrahydrofolate + 2 NAD+ <=> Folate + 2 NADH + 2 H+ (R00937, EC 1.5.1.3). Catalysed by dihydrofolate reductase: folA.
Tetrahydrofolate <=> 10-Formyltetrahydrofolate. 10-Formyltetrahydrofolate + H2O <=> Formate + Tetrahydrofolate (R00944, EC 3.5.1.10). Catalysed by formyltetrahydrofolate deformylase: purU (ECED1_1383).
Folinic acid <=> 5,10-Methenyltetrahydrofolate. ATP + Folinic acid + H+ <=> ADP + Orthophosphate + 5,10-Methenyltetrahydrofolate (R02301, EC 6.3.3.2). Catalysed by 5-formyltetrahydrofolate cyclo-ligase: ygfA (ECED1_3370).
Tetrahydrofolate <=> 10-Formyltetrahydrofolate. L-Methionyl-tRNA + 10-Formyltetrahydrofolate <=> Tetrahydrofolate + N-Formylmethionyl-tRNA (R03940, EC 2.1.2.9). Catalysed by methionyl-tRNA formyltransferase: fmt (ECED1_3951).
Tetrahydrofolate <=> 5,10-Methenyltetrahydrofolate. 5'-Phosphoribosylglycinamide + 5,10-Methenyltetrahydrofolate + H2O <=> 5'-Phosphoribosyl-N-formylglycinamide + Tetrahydrofolate (R04326, EC 2.1.2.2). Catalysed by phosphoribosylglycinamide formyltransferase 1: purN.
Folate <=> Tetrahydrofolate. Tetrahydrofolate + 2 NADP+ <=> Folate + 2 NADPH + 2 H+ (R00940, EC 1.5.1.3). Catalysed by dihydrofolate reductase: folA.
Dihydrofolate <=> Folate. Dihydrofolate + NADP+ <=> Folate + NADPH + H+ (R02236, EC 1.5.1.3). Catalysed by dihydrofolate reductase: folA.
Hydrogen sulfide <=> Thiosulfate. Thiosulfate + Menaquinol <=> Sulfite + Hydrogen sulfide + Menaquinone (R10149, EC 1.8.5.5). Catalysed by thiosulfate reductase cytochrome b subunit: ydhU (ECED1_1868).
Thiosulfate <=> Sulfite. Thiosulfate + Cyanide ion <=> Sulfite + Thiocyanate (R01931, EC 2.8.1.1). Catalysed by thiosulfate/3-mercaptopyruvate sulfurtransferase: sseA; thiosulfate sulfurtransferase: glpE (ECED1_4085); thiosulfate sulfurtransferase: pspE (ECED1_1516).
P1,P4-Bis(5'-adenosyl)tetraphosphate <=> ADP. P1,P4-Bis(5'-adenosyl)tetraphosphate + H2O <=> 2 ADP (R00125, EC 3.6.1.41). Catalysed by bis(5'-nucleosyl)-tetraphosphatase (symmetrical): apaH (ECED1_0050).
AMP <=> Adenine. AMP + H2O <=> Adenine + D-Ribose 5-phosphate (R00182, EC 3.2.2.4). Catalysed by AMP nucleosidase: amn (ECED1_2288); pyrimidine/purine-5'-nucleotide nucleosidase: ygdH (ECED1_3248).
Adenosine <=> Adenine. Adenosine + Orthophosphate <=> Adenine + alpha-D-Ribose 1-phosphate (R01561, EC 2.4.2.1). Catalysed by purine-nucleoside phosphorylase: xapA; purine-nucleoside phosphorylase: deoD; purine-nucleoside/S-methyl-5'-thioadenosine phosphorylase / adenosine deaminase: yfiH; purine/pyrimidine-nucleoside phosphorylase: yaiE.
AMP <=> Adenine. AMP + Diphosphate <=> Adenine + 5-Phospho-alpha-D-ribose 1-diphosphate (R00190, EC 2.4.2.7). Catalysed by adenine phosphoribosyltransferase: apt (ECED1_0492).
ATP <=> AMP. ATP + H2O <=> AMP + Diphosphate (R00087, EC 3.6.1.9). Catalysed by nucleoside triphosphate diphosphatase: mazG.
ATP <=> 3',5'-Cyclic AMP. ATP <=> 3',5'-Cyclic AMP + Diphosphate (R00089, EC 4.6.1.1). Catalysed by adenylate cyclase, class 1: cyaA.
3',5'-Cyclic AMP <=> AMP. 3',5'-Cyclic AMP + H2O <=> AMP (R00191, EC 3.1.4.53). Catalysed by 3',5'-cyclic-AMP phosphodiesterase: cpdA (ECED1_3698).
dATP <=> dADP. dATP + Pyruvate <=> dADP + Phosphoenolpyruvate (R01138, EC 2.7.1.40). Catalysed by pyruvate kinase: pykF, pykA.
dADP <=> dAMP. ATP + dAMP <=> ADP + dADP (R01547, EC 2.7.4.3). Catalysed by adenylate kinase: adk.
dAMP <=> Deoxyadenosine. dAMP + H2O <=> Deoxyadenosine + Orthophosphate (R02088, EC 3.1.3.5, 3.1.3.89). Catalysed by 5'-nucleotidase: nagD; 5'/3'-nucleotidase: surE; 5'-nucleotidase: yfdR; 5'-deoxynucleotidase: yfbR; 5'-nucleotidase / UDP-sugar diphosphatase: ushA.
Deoxyadenosine <=> Deoxyinosine. Deoxyadenosine + H2O <=> Deoxyinosine + Ammonia (R02556, EC 3.5.4.4). Catalysed by adenosine deaminase: add.
Deoxyadenosine <=> Adenine. Deoxyadenosine + Orthophosphate <=> Adenine + 2-Deoxy-D-ribose 1-phosphate (R02557, EC 2.4.2.1). Catalysed by purine-nucleoside phosphorylase: xapA; purine-nucleoside phosphorylase: deoD.
ATP <=> dATP. ATP + Formate <=> dATP + CO2 + H2O (R11634, EC 1.1.98.6). Catalysed by ribonucleoside-triphosphate reductase (formate): nrdD.
Methanesulfonic acid <=> Sulfite. Methanesulfonic acid + Reduced FMN + Oxygen <=> FMN + Sulfite + H2O + Formaldehyde (R10206, EC 1.14.14.34, 1.14.14.5). Catalysed by FMN reductase: ssuE (ECED1_0967); alkanesulfonate monooxygenase: ssuD (ECED1_0965).
Dimethyl sulfide <=> Dimethyl sulfoxide. Dimethyl sulfide + Menaquinone + H2O <=> Dimethyl sulfoxide + Menaquinol (R09501, EC 1.8.5.3). Catalysed by anaerobic dimethyl sulfoxide reductase subunit A: dmsA (ECED1_0924); anaerobic dimethyl sulfoxide reductase subunit B: dmsB (ECED1_0925); anaerobic dimethyl sulfoxide reductase subunit C: dmsC (ECED1_0926).
L-Methionine <=> L-Methionine S-oxide. L-Methionine + Thioredoxin disulfide + H2O <=> L-Methionine S-oxide + Thioredoxin (R02025, EC 1.8.4.14). Catalysed by L-methionine (R)-S-oxide reductase: yebR (ECED1_2036).
Cob(I)yrinate a,c diamide <=> Adenosyl cobyrinate a,c diamide. Cob(I)yrinate a,c diamide + ATP <=> Adenosyl cobyrinate a,c diamide + Triphosphate (R05220, EC 2.5.1.17). Catalysed by cob(I)alamin adenosyltransferase: btuR.
1-(5'-Phosphoribosyl)-5-amino-4-imidazolecarboxamide <=> 5-Amino-4-imidazolecarboxyamide. 1-(5'-Phosphoribosyl)-5-amino-4-imidazolecarboxamide + Diphosphate <=> 5-Amino-4-imidazolecarboxyamide + 5-Phospho-alpha-D-ribose 1-diphosphate (R04378, EC 2.4.2.7). Catalysed by adenine phosphoribosyltransferase: apt.
IMP <=> Inosine. ATP + Inosine <=> ADP + IMP (R01131, EC 2.7.1.73). Catalysed by inosine kinase: gsk.
Hypoxanthine <=> Adenine. Adenine + H2O <=> Hypoxanthine + Ammonia (R01244, EC 3.5.4.2). Catalysed by adenine deaminase: ade (ECED1_4360).
Hypoxanthine <=> Deoxyinosine. Deoxyinosine + Orthophosphate <=> Hypoxanthine + 2-Deoxy-D-ribose 1-phosphate (R02748, EC 2.4.2.1). Catalysed by purine-nucleoside phosphorylase: xapA; purine-nucleoside phosphorylase: deoD.
IMP <=> Hypoxanthine. IMP + Diphosphate <=> Hypoxanthine + 5-Phospho-alpha-D-ribose 1-diphosphate (R01132, EC 2.4.2.8). Catalysed by hypoxanthine phosphoribosyltransferase: hpt.
IMP <=> GMP. IMP + Ammonia + NADP+ <=> GMP + NADPH + H+ (R01134, EC 1.7.1.7). Catalysed by GMP reductase: guaC (ECED1_0103).
Dimethylallyl diphosphate <=> tRNA containing 6-isopentenyladenosine. Dimethylallyl diphosphate + tRNA adenine <=> Diphosphate + tRNA containing 6-isopentenyladenosine (R01122, EC 2.5.1.75). Catalysed by tRNA dimethylallyltransferase: miaA (ECED1_4956).
3-Methyl-2-oxobutanoic acid <=> L-Valine. L-Valine + Pyruvate <=> 3-Methyl-2-oxobutanoic acid + L-Alanine (R01215, EC 2.6.1.66). Catalysed by valine--pyruvate aminotransferase: avtA (ECED1_4260); alanine-synthesizing transaminase: yfbQ.
2-Oxobutanoate <=> Propanoyl-CoA. 2-Oxobutanoate + CoA <=> Propanoyl-CoA + Formate (R06987, EC 2.3.1.54). Catalysed by formate C-acetyltransferase: pflB, tdcE.
alpha-D-Glucose <=> D-Fructose (R00878, EC 5.3.1.5). Catalysed by xylose isomerase: xylA (ECED1_4250).
D-Fructose <=> D-Fructose 6-phosphate. ATP + D-Fructose <=> ADP + D-Fructose 6-phosphate (R00760, EC 2.7.1.4). Catalysed by fructokinase: mak (ECED1_0417), ECED1_4342.
D-Fructose 1-phosphate <=> Glycerone phosphate. D-Fructose 1-phosphate <=> Glycerone phosphate + D-Glyceraldehyde (R02568, EC 4.1.2.13). Catalysed by fructose-bisphosphate aldolase, class II: fbaA, ECED1_4343, ECED1_4344.
D-Fructose 1-phosphate <=> D-Fructose 1,6-bisphosphate. ATP + D-Fructose 1-phosphate <=> ADP + D-Fructose 1,6-bisphosphate (R13203, EC 2.7.1.56). Catalysed by 1-phosphofructokinase: fruK (ECED1_2616).
D-Mannose <=> D-Mannose 6-phosphate. Protein N(pi)-phospho-L-histidine + D-Mannose <=> Protein histidine + D-Mannose 6-phosphate (R02630, EC 2.7.1.191). Catalysed by mannose PTS system EIIAB component: manX (ECED1_2020); mannose PTS system EIIC component: manY (ECED1_2021); mannose PTS system EIID component: manZ (ECED1_2022).
D-Fructose <=> D-Fructose 1-phosphate. Protein N(pi)-phospho-L-histidine + D-Fructose <=> Protein histidine + D-Fructose 1-phosphate (R03232, EC 2.7.1.202). Catalysed by fructose PTS system EIIA component: ECED1_4347; fructose PTS system EIIB component: ECED1_4346; fructose PTS system EIIBC or EIIC component: fruA (ECED1_2615), ECED1_4345.
alpha-D-Glucose <=> beta-D-Glucose (R01602, EC 5.1.3.3). Catalysed by aldose 1-epimerase: galM.
beta-D-Glucose <=> beta-D-Glucose 6-phosphate. ATP + beta-D-Glucose <=> ADP + beta-D-Glucose 6-phosphate (R01600, EC 2.7.1.2). Catalysed by glucokinase: glk.
alpha-D-Glucose 6-phosphate <=> alpha-D-Glucose. Protein N(pi)-phospho-L-histidine + D-Glucose <=> Protein histidine + alpha-D-Glucose 6-phosphate (R02738, EC 2.7.1.199). Catalysed by sugar PTS system EIIA component: crr (ECED1_2861); glucose PTS system EIICB or EIICBA component: ptsG (ECED1_1244); maltose/glucose PTS system EIICB component: ptsG (ECED1_1244), malX (ECED1_1821), ECED1_3271, ptsG (ECED1_5002); glucose PTS system EIICBA or EIICB component: ptsG (ECED1_4516).
CTP <=> CMP. CTP + H2O <=> CMP + Diphosphate (R00515, EC 3.6.1.65, 3.6.1.9, 3.6.1.-). Catalysed by nucleoside triphosphate diphosphatase: mazG; nucleoside triphosphate pyrophosphatase: yhdE (ECED1_3897); (d)CTP diphosphatase: nudG (ECED1_1961).
CMP <=> Cytosine. CMP + H2O <=> Cytosine + D-Ribose 5-phosphate (R00510, EC 3.2.2.10). Catalysed by pyrimidine/purine-5'-nucleotide nucleosidase: ygdH.
CMP <=> Cytidine. CMP + H2O <=> Cytidine + Orthophosphate (R00511, EC 3.1.3.5, 3.1.3.-). Catalysed by 5'-nucleotidase: nagD; 5'/3'-nucleotidase: surE; pyrimidine 5'-nucleotidase: yjjG (ECED1_5244); 5'-nucleotidase / UDP-sugar diphosphatase: ushA.
Cytidine <=> Uridine. Cytidine + H2O <=> Uridine + Ammonia (R01878, EC 3.5.4.5). Catalysed by cytidine deaminase: cdd (ECED1_2590).
Uridine <=> Uracil. Uridine + H2O <=> Uracil + D-Ribose (R01080, EC 3.2.2.8). Catalysed by pyrimidine-specific ribonucleoside hydrolase: rihA (ECED1_0641); ribosylpyrimidine nucleosidase: rihB (ECED1_2610); non-specific riboncleoside hydrolase: rihC (ECED1_0027).
Uracil <=> Cytosine. Cytosine + H2O <=> Uracil + Ammonia (R00974, EC 3.5.4.1). Catalysed by cytosine/creatinine deaminase: codA (ECED1_0369).
Uracil <=> Pseudouridine 5'-phosphate. Uracil + D-Ribose 5-phosphate <=> Pseudouridine 5'-phosphate + H2O (R01055, EC 4.2.1.70). Catalysed by pseudouridylate synthase: yeiN (ECED1_2613).
Cytidine <=> Cytosine. Cytidine + H2O <=> Cytosine + D-Ribose (R02137, EC 3.2.2.8). Catalysed by pyrimidine-specific ribonucleoside hydrolase: rihA; ribosylpyrimidine nucleosidase: rihB; non-specific riboncleoside hydrolase: rihC.
Cytidine <=> Cytosine. Cytidine + Orthophosphate <=> Cytosine + alpha-D-Ribose 1-phosphate (R02296, EC 2.4.2.2). Catalysed by purine/pyrimidine-nucleoside phosphorylase: yaiE.
CMP <=> Cytidine. ATP + Cytidine <=> ADP + CMP (R00513, EC 2.7.1.48). Catalysed by uridine kinase: udk (ECED1_2412).
CMP <=> Cytidine. UTP + Cytidine <=> UDP + CMP (R00516). Catalysed by uridine kinase: udk.
CMP <=> Cytidine. GTP + Cytidine <=> GDP + CMP (R00517, EC 2.7.1.48). Catalysed by uridine kinase: udk.
CMP <=> Cytidine. dATP + Cytidine <=> dADP + CMP (R01548). Catalysed by uridine kinase: udk.
CMP <=> Cytidine. dGTP + Cytidine <=> dGDP + CMP (R02091). Catalysed by uridine kinase: udk.
CMP <=> Cytidine. dCTP + Cytidine <=> dCDP + CMP (R02371). Catalysed by uridine kinase: udk.
CMP <=> Cytidine. dUTP + Cytidine <=> dUDP + CMP (R02372). Catalysed by uridine kinase: udk.
CDP <=> CMP. ATP + CMP <=> ADP + CDP (R00512, EC 2.7.4.25). Catalysed by CMP/dCMP kinase: cmk (ECED1_0937).
dCTP <=> dCMP. dCTP + H2O <=> dCMP + Diphosphate (R01668, EC 3.6.1.65). Catalysed by (d)CTP diphosphatase: nudG.
dCTP <=> dUTP. dCTP + H2O <=> dUTP + Ammonia (R02325, EC 3.5.4.13). Catalysed by dCTP deaminase: dcd (ECED1_2411).
dUDP <=> dUMP. ATP + dUMP <=> ADP + dUDP (R02098, EC 2.7.4.9). Catalysed by dTMP kinase: tmk.
dUTP <=> UTP. UTP + Formate <=> dUTP + CO2 + H2O (R11635, EC 1.1.98.6). Catalysed by ribonucleoside-triphosphate reductase (formate): nrdD.
CTP <=> dCTP. CTP + Formate <=> dCTP + CO2 + H2O (R11636, EC 1.1.98.6). Catalysed by ribonucleoside-triphosphate reductase (formate): nrdD.
L-Serine <=> D-Serine (R00589, EC 5.1.1.10). Catalysed by amino-acid racemase: ygeA.
D-Serine <=> Pyruvate. D-Serine <=> Pyruvate + Ammonia (R00221, EC 4.3.1.18). Catalysed by D-serine dehydratase: dsdA (ECED1_2813).
L-Serine <=> Dehydroalanine. L-Serine <=> Dehydroalanine + H2O (R00590, EC 4.3.1.17). Catalysed by L-serine dehydratase: sdaA, sdaB, tdcG.
L-Serine <=> 5,10-Methylenetetrahydromethanopterin. L-Serine + 5,6,7,8-Tetrahydromethanopterin <=> 5,10-Methylenetetrahydromethanopterin + Glycine + H2O (R09099, EC 2.1.2.1). Catalysed by glycine hydroxymethyltransferase: glyA.
D-Glycerate <=> 2-Hydroxy-3-oxopropanoate. D-Glycerate + NAD+ <=> 2-Hydroxy-3-oxopropanoate + NADH + H+ (R01745, EC 1.1.1.60). Catalysed by 2-hydroxy-3-oxopropionate reductase: glxR (ECED1_0529), garR (ECED1_3786).
D-Glycerate <=> 2-Hydroxy-3-oxopropanoate. D-Glycerate + NADP+ <=> 2-Hydroxy-3-oxopropanoate + NADPH + H+ (R01747, EC 1.1.1.60). Catalysed by 2-hydroxy-3-oxopropionate reductase: glxR, garR.
Chitin <=> N-Acetyl-D-glucosamine. Chitin + H2O <=> N-Acetyl-D-glucosamine + Chitin (R01206, EC 3.2.1.14). Catalysed by bifunctional chitinase/lysozyme: chiA (ECED1_3998).
Chitin <=> Chitobiose. Chitin + H2O <=> Chitobiose + Chitin (R02334, EC 3.2.1.14). Catalysed by bifunctional chitinase/lysozyme: chiA.
Chitobiose <=> N-Acetyl-D-glucosamine. Chitobiose + H2O <=> 2 N-Acetyl-D-glucosamine (R00022, EC 3.2.1.52). Catalysed by beta-N-acetylhexosaminidase: nagZ (ECED1_1250).
Uroporphyrinogen I <=> Coproporphyrinogen I. Uroporphyrinogen I <=> Coproporphyrinogen I + 4 CO2 (R04972, EC 4.1.1.37). Catalysed by uroporphyrinogen decarboxylase: hemE.
Heme <=> Heme O. Heme + H2O + trans,trans-Farnesyl diphosphate <=> Heme O + Diphosphate (R07411, EC 2.5.1.141). Catalysed by heme o synthase: cyoE (ECED1_0451).
Hydroxyproline <=> L-1-Pyrroline-3-hydroxy-5-carboxylate. Hydroxyproline + NAD+ <=> L-1-Pyrroline-3-hydroxy-5-carboxylate + NADH + H+ (R03291, EC 1.5.1.2). Catalysed by pyrroline-5-carboxylate reductase: proC.
Hydroxyproline <=> L-1-Pyrroline-3-hydroxy-5-carboxylate. Hydroxyproline + NADP+ <=> L-1-Pyrroline-3-hydroxy-5-carboxylate + NADPH + H+ (R03293, EC 1.5.1.2). Catalysed by pyrroline-5-carboxylate reductase: proC.
alpha-D-Ribose 1-phosphate <=> D-Ribose 5-phosphate (R01057, EC 5.4.2.2, 5.4.2.7). Catalysed by phosphoglucomutase: pgm; phosphopentomutase: yhfW (ECED1_4038), deoB (ECED1_5254).
UMP <=> UTP. UTP + H2O <=> UMP + Diphosphate (R00662, EC 3.6.1.9, 3.6.1.-). Catalysed by nucleoside triphosphate diphosphatase: mazG; nucleoside triphosphate pyrophosphatase: yhdE; UTP pyrophosphatase: ygjP (ECED1_3752).
UMP <=> Uridine. UMP + H2O <=> Uridine + Orthophosphate (R00963, EC 3.1.3.5, 3.1.3.-). Catalysed by 5'-nucleotidase: nagD; 5'/3'-nucleotidase: surE; pyrimidine 5'-nucleotidase: yjjG; 5'-nucleotidase / UDP-sugar diphosphatase: ushA.
UMP <=> Uracil. UMP + Diphosphate <=> Uracil + 5-Phospho-alpha-D-ribose 1-diphosphate (R00966, EC 2.4.2.9). Catalysed by uracil phosphoribosyltransferase: upp (ECED1_2921).
UMP <=> Uridine. UTP + Uridine <=> UDP + UMP (R00967). Catalysed by uridine kinase: udk.
UMP <=> Uridine. GTP + Uridine <=> GDP + UMP (R00968, EC 2.7.1.48). Catalysed by uridine kinase: udk.
UMP <=> Uridine. ITP + Uridine <=> IDP + UMP (R00970). Catalysed by uridine kinase: udk.
UMP <=> Uridine. dGTP + Uridine <=> dGDP + UMP (R01880). Catalysed by uridine kinase: udk.
UMP <=> Uridine. dTTP + Uridine <=> dTDP + UMP (R02097). Catalysed by uridine kinase: udk.
UMP <=> Uridine. dCTP + Uridine <=> dCDP + UMP (R02327). Catalysed by uridine kinase: udk.
UMP <=> Uridine. dUTP + Uridine <=> dUDP + UMP (R02332). Catalysed by uridine kinase: udk.
UMP <=> Uracil. UMP + H2O <=> Uracil + D-Ribose 5-phosphate (R12955, EC 3.2.2.10). Catalysed by pyrimidine/purine-5'-nucleotide nucleosidase: ygdH.
Riboflavin <=> FMN. FMN + H2O <=> Riboflavin + Orthophosphate (R00548, EC 3.1.3.102, 3.1.3.2). Catalysed by 4-phytase / acid phosphatase: appA (ECED1_1064); acid phosphatase (class B): aphA (ECED1_4780); FMN hydrolase / 5-amino-6-(5-phospho-D-ribitylamino)uracil phosphatase: ybjI; FMN hydrolase / 5-amino-6-(5-phospho-D-ribitylamino)uracil phosphatase: yigB.
Thiamin diphosphate <=> Thiamin monophosphate. Thiamin diphosphate + H2O <=> Thiamin monophosphate + Orthophosphate (R00615, EC 3.6.1.-). Catalysed by ribosome biogenesis GTPase / thiamine phosphate phosphatase: rsgA.
Thiamin diphosphate <=> Thiamin triphosphate. Thiamin diphosphate + ADP <=> Thiamin triphosphate + AMP (R11319, EC 2.7.4.3). Catalysed by adenylate kinase: adk.
Inositol 1-phosphate <=> myo-Inositol. Inositol 1-phosphate + H2O <=> myo-Inositol + Orthophosphate (R01185, EC 3.1.3.25). Catalysed by myo-inositol-1(or 4)-monophosphatase: suhB.
myo-Inositol <=> 2,4,6/3,5-Pentahydroxycyclohexanone. myo-Inositol + NAD+ <=> 2,4,6/3,5-Pentahydroxycyclohexanone + NADH + H+ (R01183, EC 1.1.1.18). Catalysed by myo-inositol 2-dehydrogenase / D-chiro-inositol 1-dehydrogenase: iolG (ECED1_0304), ECED1_0315.
2,4,6/3,5-Pentahydroxycyclohexanone <=> 3D-3,5/4-Trihydroxycyclohexane-1,2-dione. 2,4,6/3,5-Pentahydroxycyclohexanone <=> 3D-3,5/4-Trihydroxycyclohexane-1,2-dione + H2O (R02782, EC 4.2.1.44). Catalysed by inosose dehydratase: iolE (ECED1_0303).
3D-3,5/4-Trihydroxycyclohexane-1,2-dione <=> 5-Deoxy-D-glucuronate. 3D-3,5/4-Trihydroxycyclohexane-1,2-dione + H2O <=> 5-Deoxy-D-glucuronate (R08603, EC 3.7.1.22). Catalysed by 3D-(3,5/4)-trihydroxycyclohexane-1,2-dione acylhydrolase (decyclizing): ECED1_0314.
5-Deoxy-D-glucuronate <=> 2-Deoxy-5-keto-D-gluconic acid (R08503, EC 5.3.1.30). Catalysed by 5-deoxy-glucuronate isomerase: ECED1_0299.
Menaquinone <=> Menaquinol. Menaquinone + H+ + NADH <=> Menaquinol + NAD+ (R02964, EC 1.6.5.2). Catalysed by NAD(P)H dehydrogenase (quinone): wrbA (ECED1_1083), ECED1_3195; NAD(P)H dehydrogenase (quinone): ytfG (ECED1_5070).
2-Polyprenyl-6-methoxyphenol <=> 2-Polyprenyl-6-methoxy-1,4-benzoquinone. 2-Polyprenyl-6-methoxyphenol + Oxygen <=> 2-Polyprenyl-6-methoxy-1,4-benzoquinone + H2O (R08773, EC 1.14.13.-). Catalysed by 2-octaprenyl-6-methoxyphenol hydroxylase: ubiH.
2-Polyprenyl-6-methoxy-1,4-benzoquinone <=> 2-Polyprenyl-3-methyl-6-methoxy-1,4-benzoquinone. 2-Polyprenyl-6-methoxy-1,4-benzoquinone + S-Adenosyl-L-methionine <=> 2-Polyprenyl-3-methyl-6-methoxy-1,4-benzoquinone + S-Adenosyl-L-homocysteine (R08774). Catalysed by demethylmenaquinone methyltransferase / 2-methoxy-6-polyprenyl-1,4-benzoquinol methylase: ubiE.
2-Polyprenyl-3-methyl-6-methoxy-1,4-benzoquinone <=> 2-Polyprenyl-3-methyl-5-hydroxy-6-methoxy-1,4-benzoquinone. 2-Polyprenyl-3-methyl-6-methoxy-1,4-benzoquinone + Reduced acceptor + Oxygen <=> 2-Polyprenyl-3-methyl-5-hydroxy-6-methoxy-1,4-benzoquinone + Acceptor + H2O (R08775, EC 1.14.13.-). Catalysed by 3-demethoxyubiquinol 3-hydroxylase: ubiF.
Links Ubiquinol and Ubiquinone. 2 Ubiquinol + Oxygen + 4 H+ <=> 2 Ubiquinone + 2 H2O + 4 H+ (R11325, EC 7.1.1.7). Catalysed by cytochrome bd ubiquinol oxidase subunit I: cydA (ECED1_0700), appC (ECED1_1062); cytochrome bd ubiquinol oxidase subunit II: cydB (ECED1_0701), appB (ECED1_1063).
Links Ubiquinol and Ubiquinone. 2 Ubiquinol + Oxygen + 8 H+ <=> 2 Ubiquinone + 2 H2O + 8 H+ (R11335, EC 7.1.1.3). Catalysed by cytochrome o ubiquinol oxidase subunit II: cyoA (ECED1_0455); cytochrome o ubiquinol oxidase subunit I: cyoB (ECED1_0454).
meso-2,6-Diaminoheptanedioate <=> UDP-N-acetylmuramoyl-L-alanyl-gamma-D-glutamyl-meso-2,6-diaminopimelate. ATP + UDP-N-acetylmuramoyl-L-alanyl-D-glutamate + meso-2,6-Diaminoheptanedioate <=> ADP + Orthophosphate + UDP-N-acetylmuramoyl-L-alanyl-gamma-D-glutamyl-meso-2,6-diaminopimelate (R02788, EC 6.3.2.13). Catalysed by UDP-N-acetylmuramoyl-L-alanyl-D-glutamate--2,6-diaminopimelate ligase: murE (ECED1_0086).
UDP-N-acetylmuramoyl-L-alanyl-gamma-D-glutamyl-meso-2,6-diaminopimelate <=> UDP-N-acetylmuramoyl-L-alanyl-D-glutamyl-6-carboxy-L-lysyl-D-alanyl-D-alanine. ATP + UDP-N-acetylmuramoyl-L-alanyl-gamma-D-glutamyl-meso-2,6-diaminopimelate + D-Alanyl-D-alanine <=> ADP + Orthophosphate + UDP-N-acetylmuramoyl-L-alanyl-D-glutamyl-6-carboxy-L-lysyl-D-alanyl-D-alanine (R04617, EC 6.3.2.10). Catalysed by UDP-N-acetylmuramoyl-tripeptide--D-alanyl-D-alanine ligase: murF (ECED1_0087).
UDP-N-acetylmuramoyl-L-alanyl-D-glutamyl-6-carboxy-L-lysyl-D-alanyl-D-alanine <=> Undecaprenyl-diphospho-N-acetylmuramoyl-L-alanyl-D-glutamyl-meso-2,6-diaminopimeloyl-D-alanyl-D-alanine. UDP-N-acetylmuramoyl-L-alanyl-D-glutamyl-6-carboxy-L-lysyl-D-alanyl-D-alanine + di-trans,poly-cis-Undecaprenyl phosphate <=> UMP + Undecaprenyl-diphospho-N-acetylmuramoyl-L-alanyl-D-glutamyl-meso-2,6-diaminopimeloyl-D-alanyl-D-alanine (R05630, EC 2.7.8.13). Catalysed by phospho-N-acetylmuramoyl-pentapeptide-transferase: mraY (ECED1_0088).
Undecaprenyl-diphospho-N-acetylmuramoyl-L-alanyl-D-glutamyl-meso-2,6-diaminopimeloyl-D-alanyl-D-alanine <=> Undecaprenyl-diphospho-N-acetylmuramoyl-(N-acetylglucosamine)-L-alanyl-D-glutamyl-meso-2,6-diaminopimeloyl-D-alanyl-D-alanine. Undecaprenyl-diphospho-N-acetylmuramoyl-L-alanyl-D-glutamyl-meso-2,6-diaminopimeloyl-D-alanyl-D-alanine + UDP-N-acetyl-alpha-D-glucosamine <=> Undecaprenyl-diphospho-N-acetylmuramoyl-(N-acetylglucosamine)-L-alanyl-D-glutamyl-meso-2,6-diaminopimeloyl-D-alanyl-D-alanine + UDP (R05032, EC 2.4.1.227). Catalysed by UDP-N-acetylglucosamine--N-acetylmuramyl-(pentapeptide) pyrophosphoryl-undecaprenol N-acetylglucosamine transferase: murG (ECED1_0091).
UDP-glucose <=> D-Glucose 1-phosphate. UDP-glucose + H2O <=> UMP + D-Glucose 1-phosphate (R00287, EC 3.6.1.9). Catalysed by nucleoside triphosphate diphosphatase: mazG.
Sucrose <=> D-Glucose + D-Fructose. Sucrose + H2O <=> D-Fructose + D-Glucose (R00801, EC 3.2.1.20). Catalysed by alpha-glucosidase: malZ (ECED1_0426).
Sucrose <=> D-Glucose 1-phosphate. Sucrose + Orthophosphate <=> D-Fructose + D-Glucose 1-phosphate (R00803, EC 2.4.1.7). Catalysed by sucrose phosphorylase: ycjM (ECED1_1517).
alpha,alpha-Trehalose <=> D-Glucose. alpha,alpha-Trehalose + H2O <=> 2 D-Glucose (R00010, EC 3.2.1.28). Catalysed by alpha,alpha-trehalase: treF (ECED1_4197).
UDP-glucose <=> alpha,alpha'-Trehalose 6-phosphate. UDP-glucose + alpha-D-Glucose 6-phosphate <=> UDP + alpha,alpha'-Trehalose 6-phosphate (R02737, EC 2.4.1.15). Catalysed by trehalose 6-phosphate synthase: otsA (ECED1_2162).
alpha,alpha'-Trehalose 6-phosphate <=> D-Glucose. H2O + alpha,alpha'-Trehalose 6-phosphate <=> D-Glucose + D-Glucose 6-phosphate (R00837, EC 3.2.1.93). Catalysed by trehalose-6-phosphate hydrolase: treC (ECED1_5094).
alpha,alpha'-Trehalose 6-phosphate <=> alpha,alpha-Trehalose. alpha,alpha'-Trehalose 6-phosphate + H2O <=> alpha,alpha-Trehalose + Orthophosphate (R02778, EC 3.1.3.12). Catalysed by trehalose 6-phosphate phosphatase: otsB (ECED1_2163).
UDP-glucose <=> Cellulose. UDP-glucose + Cellulose <=> UDP + Cellulose (R02889, EC 2.4.1.12). Catalysed by cellulose synthase (UDP-forming): bcsA (ECED1_4211).
Cellobiose <=> D-Glucose. Cellobiose + H2O <=> 2 D-Glucose (R00306, EC 3.2.1.21). Catalysed by beta-glucosidase: bglX.
Cellodextrin <=> Cellobiose. Cellodextrin + (n-2) H2O <=> (n-2) D-Glucose + Cellobiose (R02887, EC 3.2.1.21). Catalysed by beta-glucosidase: bglX.
beta-D-Glucoside <=> D-Glucose. beta-D-Glucoside + H2O <=> D-Glucose + ROH (R03527, EC 3.2.1.21). Catalysed by beta-glucosidase: bglX.
D-Glucarate <=> 5-Dehydro-4-deoxy-D-glucarate. D-Glucarate <=> 5-Dehydro-4-deoxy-D-glucarate + H2O (R02752, EC 4.2.1.40). Catalysed by glucarate dehydratase: gudD (ECED1_3240).
5-Dehydro-4-deoxy-D-glucarate <=> 2-Hydroxy-3-oxopropanoate. 5-Dehydro-4-deoxy-D-glucarate <=> Pyruvate + 2-Hydroxy-3-oxopropanoate (R02754, EC 4.1.2.20). Catalysed by 2-dehydro-3-deoxyglucarate aldolase: garL.
D-Glucarate <=> 2-Dehydro-3-deoxy-D-glucarate. D-Glucarate <=> 2-Dehydro-3-deoxy-D-glucarate + H2O (R08056, EC 4.2.1.40). Catalysed by glucarate dehydratase: gudD.
L-Gulonate <=> D-Fructuronate. L-Gulonate + NAD+ <=> D-Fructuronate + NADH + H+ (R10848, EC 1.1.1.380). Catalysed by L-gulonate 5-dehydrogenase: rspB (ECED1_1748).
3-Dehydro-L-gulonate <=> (4R,5S)-4,5,6-Trihydroxy-2,3-dioxohexanoate. 3-Dehydro-L-gulonate + NAD+ <=> (4R,5S)-4,5,6-Trihydroxy-2,3-dioxohexanoate + NADH + H+ (R02637, EC 1.1.1.130). Catalysed by 3-dehydro-L-gulonate 2-dehydrogenase: yiaK (ECED1_4263).
3-Dehydro-L-gulonate <=> (4R,5S)-4,5,6-Trihydroxy-2,3-dioxohexanoate. 3-Dehydro-L-gulonate + NADP+ <=> (4R,5S)-4,5,6-Trihydroxy-2,3-dioxohexanoate + NADPH + H+ (R02639, EC 1.1.1.130). Catalysed by 3-dehydro-L-gulonate 2-dehydrogenase: yiaK.
3-Dehydro-L-gulonate <=> 3-Dehydro-L-gulonate 6-phosphate. 3-Dehydro-L-gulonate + ATP <=> 3-Dehydro-L-gulonate 6-phosphate + ADP (R07127, EC 2.7.1.53). Catalysed by L-xylulokinase: lyxK (ECED1_4269).
L-Xylulose <=> L-Xylulose 5-phosphate. ATP + L-Xylulose <=> ADP + L-Xylulose 5-phosphate (R01901, EC 2.7.1.53). Catalysed by L-xylulokinase: lyxK.
L-Xylulose <=> L-Xylulose 1-phosphate. ATP + L-Xylulose <=> ADP + L-Xylulose 1-phosphate (R01902, EC 2.7.1.5). Catalysed by rhamnulokinase: rhaB (ECED1_4605).
L-Xylulose 1-phosphate <=> Glycolaldehyde. L-Xylulose 1-phosphate <=> Glycerone phosphate + Glycolaldehyde (R01785, EC 4.1.2.19). Catalysed by rhamnulose-1-phosphate aldolase: rhaD (ECED1_4603).
L-Arabinose <=> L-Ribulose (R01761, EC 5.3.1.4). Catalysed by L-arabinose isomerase: araA (ECED1_0061).
O-Succinyl-L-homoserine <=> 2-Oxobutanoate. O-Succinyl-L-homoserine + H2O <=> 2-Oxobutanoate + Succinate + Ammonia (R00999, EC 2.5.1.48). Catalysed by cystathionine gamma-synthase: metB.
O-Succinyl-L-homoserine <=> L-Homocysteine. O-Succinyl-L-homoserine + Hydrogen sulfide <=> L-Homocysteine + Succinate (R01288, EC 2.5.1.48). Catalysed by cystathionine gamma-synthase: metB.
3-Hydroxyanthranilate <=> Cinnavalininate. 2 3-Hydroxyanthranilate + 4 Oxygen <=> Cinnavalininate + 2 Superoxide + 2 Hydrogen peroxide + 2 H+ (R02670, EC 1.11.1.21, 1.11.1.6). Catalysed by catalase: katE (ECED1_1934); catalase-peroxidase: katG.
Nicotinate D-ribonucleotide <=> Nicotinate. Nicotinate D-ribonucleotide + Diphosphate + ADP + Orthophosphate <=> Nicotinate + 5-Phospho-alpha-D-ribose 1-diphosphate + ATP + H2O + H+ (R01724, EC 6.3.4.21). Catalysed by nicotinate phosphoribosyltransferase: pncB (ECED1_0961).
Nicotinate <=> Nicotinamide. Nicotinamide + H2O <=> Nicotinate + Ammonia (R01268, EC 3.5.1.19). Catalysed by nicotinamidase/pyrazinamidase: pncA (ECED1_1970).
Nicotinate D-ribonucleotide <=> Deamino-NAD+. Deamino-NAD+ + H2O <=> AMP + Nicotinate D-ribonucleotide (R03004, EC 3.6.1.22, 3.6.1.9). Catalysed by NAD+ diphosphatase: nudC (ECED1_4703); nucleoside triphosphate diphosphatase: mazG.
Nicotinate D-ribonucleotide <=> Nicotinate D-ribonucleoside. Nicotinate D-ribonucleotide + H2O <=> Nicotinate D-ribonucleoside + Orthophosphate (R03346, EC 3.1.3.5). Catalysed by 5'-nucleotidase: nagD; 5'/3'-nucleotidase: surE; 5'-nucleotidase / UDP-sugar diphosphatase: ushA.
Nicotinate D-ribonucleoside <=> Nicotinate. Nicotinate D-ribonucleoside + Orthophosphate <=> Nicotinate + alpha-D-Ribose 1-phosphate + H+ (R02295, EC 2.4.2.1). Catalysed by purine-nucleoside phosphorylase: xapA; purine-nucleoside phosphorylase: deoD.
NAD+ <=> NADP+. ATP + NAD+ <=> ADP + NADP+ (R00104, EC 2.7.1.23). Catalysed by NAD+ kinase: yfjB (ECED1_3053).
NAD+ <=> NADP+. NADPH + NAD+ <=> NADP+ + NADH (R00112, EC 1.6.1.1). Catalysed by NAD(P) transhydrogenase: sthA (ECED1_4669).
NAD+ <=> Nicotinamide. NAD+ + Histone N6-acetyl-L-lysine + H2O <=> Nicotinamide + Histone-L-lysine + O-Acetyl-ADP-ribose + H+ (R10633, EC 2.3.1.286). Catalysed by NAD-dependent protein deacetylase/lipoamidase: cobB (ECED1_1263).
NAD+ <=> Nicotinamide. NAD+ + Protein N6-acetyl-L-lysine + H2O <=> Nicotinamide + Protein lysine + O-Acetyl-ADP-ribose + H+ (R10634, EC 2.3.1.286). Catalysed by NAD-dependent protein deacetylase/lipoamidase: cobB.
NAD+ <=> NADP+. NADPH + NAD+ + H+ <=> NADP+ + NADH + H+ (R13176, EC 7.1.1.1). Catalysed by proton-translocating NAD(P)+ transhydrogenase subunit alpha: pntA (ECED1_1802); proton-translocating NAD(P)+ transhydrogenase subunit beta: pntB (ECED1_1801).
dGDP <=> dGTP. dGTP + Pyruvate <=> dGDP + Phosphoenolpyruvate (R01858, EC 2.7.1.40). Catalysed by pyruvate kinase: pykF, pykA.
dGDP <=> dGMP. ATP + dGMP <=> ADP + dGDP (R02090, EC 2.7.4.8). Catalysed by guanylate kinase: gmk.
dCDP <=> dCMP. ATP + dCMP <=> ADP + dCDP (R01665, EC 2.7.4.25). Catalysed by CMP/dCMP kinase: cmk.
2-(alpha-D-Mannosyl)-3-phosphoglycerate <=> 2-O-(alpha-D-Mannosyl)-D-glycerate. 2-(alpha-D-Mannosyl)-3-phosphoglycerate + H2O <=> 2-O-(alpha-D-Mannosyl)-D-glycerate + Orthophosphate (R05790, EC 3.1.3.70). Catalysed by mannosyl-3-phosphoglycerate phosphatase: yedP (ECED1_2221).
L-Galactonate <=> D-Tagaturonate. L-Galactonate + NAD+ <=> D-Tagaturonate + NADH + H+ (R12146, EC 1.1.1.414). Catalysed by L-galactonate 5-dehydrogenase: yjjN (ECED1_5226).
L-Alanine <=> D-Alanine (R00401, EC 5.1.1.1). Catalysed by alanine racemase: dadX (ECED1_1332), alr (ECED1_4767).
Formate <=> CO2. Formate + NAD+ <=> H+ + CO2 + NADH (R00519, EC 1.17.1.9). Catalysed by formate dehydrogenase major subunit: fdoG (ECED1_4597); formate dehydrogenase iron-sulfur subunit: fdoH (ECED1_4596); formate dehydrogenase subunit gamma: fdoI (ECED1_4595).
Formyl-CoA <=> Oxalyl-CoA. Oxalyl-CoA <=> Formyl-CoA + CO2 (R01908, EC 4.1.1.8). Catalysed by oxalyl-CoA decarboxylase: oxc (ECED1_2820).
Formyl-CoA + Oxalate <=> Oxalyl-CoA + Formate. Formyl-CoA + Oxalate <=> Formate + Oxalyl-CoA (R07290, EC 2.8.3.16). Catalysed by formyl-CoA transferase: frc (ECED1_2821).
L-Citrulline <=> L-Arginine. L-Arginine + H2O <=> L-Citrulline + Ammonia (R00552, EC 3.5.3.6). Catalysed by arginine deiminase: ECED1_5105.
L-Arginine <=> D-Arginine (R00567, EC 5.1.1.10). Catalysed by amino-acid racemase: ygeA.
Indole <=> L-Tryptophan. L-Tryptophan + H2O <=> Indole + Pyruvate + Ammonia (R00673, EC 4.1.99.1). Catalysed by tryptophanase: tnaA (ECED1_4399).
Indole <=> L-Tryptophan. L-Serine + Indole <=> L-Tryptophan + H2O (R00674, EC 4.2.1.20). Catalysed by tryptophan synthase alpha chain: trpA; tryptophan synthase beta chain: trpB.
